No description (dengxiao01/model_contorl): genome-scale metabolic model of Enterococcus faecalis V583
File rhea_ENTFA.COBRA-sbml3.xml in the GitHub repository dengxiao01/model_contorl.
Description: No description
Organism: Enterococcus faecalis (strain ATCC 700802 / V583) (Strain: ATCC 700802 / V583)
Lineage: Bacteria, Firmicutes, Bacilli, Lactobacillales, Enterococcaceae, Enterococcus

The model has 219 reactions, 386 metabolites and 222 genes. Metabolites by compartment: generic compartment 1 386.
The model file names no subsystems; reactions are grouped by the subsystem or pathway that their identifiers have in BiGG, VMH, KEGG or MetaCyc, so a group may be only a fragment of its pathway.

Subsystems (reactions, genes):
- Reactions with no subsystem: 79, 85
- Nucleotide Salvage Pathway: 16, 16
- Cofactor and Prosthetic Group Biosynthesis: 15, 15
- Purine and Pyrimidine Biosynthesis: 13, 13
- Alternate Carbon Metabolism: 10, 9
- Cell Envelope Biosynthesis: 8, 8
- Glycolysis / Gluconeogenesis: 6, 7
- Arginine and proline metabolism: 5, 5
- Tyrosine, Tryptophan, and Phenylalanine Metabolism: 4, 4
- Purine metabolism: 4, 5
- Galactose metabolism: 4, 5
- Peptidoglycan biosynthesis: 3, 3
- Folate Metabolism: 3, 2
- Threonine and Lysine Metabolism: 2, 2
- Biosynthesis of steroids: 2, 2
- Tyrosine metabolism: 2, 1
- Amino acid metabolism: Lysine biosynthesis: 2, 2
- Amino acids and related molecules: 2, 2
- Glutamate metabolism: 1, 1
- Glutamate metabolism;Glutathione metabolism: 1, 1
- Methylglyoxal Metabolism: 1, 1
- Glycolysis/Gluconeogenesis/Entner-Doudoroff pathway: 1, 1
- Phenylalanine, tyrosine and tryptophan biosynthesis: 1, 1
- Lysine biosynthesis: 1, 1
- peptidoglycan biosynthesis II (staphylococci): 1, 1
- vancomycin resistance I: 1, 1
- NADH repair (prokaryotes): 1, 1
- NADPH repair (prokaryotes): 1, 1
- Thiamine metabolism: 1, 1
- superpathway of fucose and rhamnose degradation: 1, 1
- thiamine diphosphate biosynthesis I (E. coli): 1, 1
- heme b biosynthesis IV (Gram-positive bacteria): 1, 1
- CDP-diacylglycerol biosynthesis III: 1, 1
- Oxidative Phosphorylation: 1, 1
- S-adenosyl-L-methionine cycle I: 1, 1
- Fructose and mannose metabolism: 1, 1
- Calvin-Benson-Bassham cycle: 1, 1
- D-Glutamine and D-glutamate metabolism: 1, 1
- Carbohydrates and related molecules: 1, 2
- ribose phosphorylation: 1, 1
- Amino sugar and nucleotide sugar metabolism: 1, 2
- Biomass and maintenance functions: 1, 4
- Pentose phosphate pathway: 1, 1
- Glycine and Serine Metabolism: 1, 1
- Methionine Metabolism: 1, 1
- NAD Metabolism: 1, 1
- Propanoate metabolism: 1, 1
- Histidine metabolism: 1, 2
- Murein Recycling: 1, 1
- Cofactor and Prosthetic Group Biosynthesis, Pantothenate and CoA Biosynthesis: 1, 1
- ROS Detoxification: 1, 1
- Pyruvate metabolism: 1, 1
- Polyamine metabolism: 1, 1
- Butanoate metabolism: 1, 1
- Nucleotide Metabolism: 1, 1
- Nucleotides: 1, 1
- Glycerophospholipid metabolism: 1, 1